A KEGG organism pathway
Organism: Halorubrum sp. CBA1229 (Prokaryotes > Archaea > Methanobacteriota > Halorubrum)
Genes are placed on KEGG's reference pathway by orthology. The organism may not use every step.

Reactions:
- Formaldehyde => Formate. Formaldehyde + NAD+ + H2O <=> Formate + NADH + H+ (R00604, EC 1.2.1.46). Catalysed by glutathione-independent formaldehyde dehydrogenase: Hrr1229_013150.
- Chloroacetaldehyde => Chloroacetic acid. Chloroacetaldehyde + NAD+ + H2O <=> Chloroacetic acid + NADH + H+ (R05286, EC 1.2.1.3). Catalysed by aldehyde dehydrogenase (NAD+): Hrr1229_000380.
- Chloroacetic acid => Glycolate. Chloroacetic acid + H2O <=> Glycolate + Hydrochloric acid (R05287, EC 3.8.1.2). Catalysed by 2-haloacid dehalogenase: Hrr1229_008040, Hrr1229_009785, Hrr1229_009970.
- trans-3-Chloro-2-propene-1-ol => trans-3-Chloroallyl aldehyde. trans-3-Chloro-2-propene-1-ol + NAD+ <=> trans-3-Chloroallyl aldehyde + NADH + H+ (R05233, EC 1.1.1.1). Catalysed by alcohol dehydrogenase, propanol-preferring: Hrr1229_012780.
- trans-3-Chloroallyl aldehyde => trans-3-Chloroacrylic acid. trans-3-Chloroallyl aldehyde + H2O <=> trans-3-Chloroacrylic acid + 2 H+ (R05237, EC 1.2.1.3). Catalysed by aldehyde dehydrogenase (NAD+): Hrr1229_000380.
- cis-3-Chloro-2-propene-1-ol => cis-3-Chloroallyl aldehyde. cis-3-Chloro-2-propene-1-ol + NAD+ <=> cis-3-Chloroallyl aldehyde + NADH + H+ (R05234, EC 1.1.1.1). Catalysed by alcohol dehydrogenase, propanol-preferring: Hrr1229_012780.
- cis-3-Chloroallyl aldehyde => cis-3-Chloroacrylic acid. cis-3-Chloroallyl aldehyde + H2O <=> cis-3-Chloroacrylic acid + 2 H+ (R05238, EC 1.2.1.3). Catalysed by aldehyde dehydrogenase (NAD+): Hrr1229_000380.

Name of this pathway: Chloroalkane and chloroalkene degradation - Halorubrum sp. CBA1229
KEGG pathway halq00625
Class: Metabolism > Xenobiotics biodegradation and metabolism
